Fructose and mannose metabolism - Burkholderia pseudomallei 1106a
KEGG pathway bpl00051
Organism: Burkholderia pseudomallei 1106a (Prokaryotes > Bacteria > Betaproteobacteria > Burkholderia)
Genes are placed on KEGG's reference pathway by orthology. The organism may not use every step.
Only part of this genome's gene assignments is listed here.
Class: Metabolism > Carbohydrate metabolism

[GDP-Man biosynthesis, Fru-6P => GDP-Man (module M01000, complete in this genome)]
Step 1: D-Fructose 6-phosphate <=> D-Mannose 6-phosphate. D-Mannose 6-phosphate <=> D-Fructose 6-phosphate (R00772, EC 5.3.1.8). Catalysed by mannose-1-phosphate guanylyltransferase / mannose-6-phosphate isomerase: BURPS1106A_A2487.
Step 2: D-Mannose 6-phosphate <=> D-Mannose 1-phosphate (R01818, EC 5.4.2.8). Catalysed by phosphomannomutase / phosphoglucomutase: BURPS1106A_3119.
Step 3: D-Mannose 1-phosphate => GDP-mannose. GTP + D-Mannose 1-phosphate <=> Diphosphate + GDP-mannose (R00885, EC 2.7.7.13). Catalysed by mannose-1-phosphate guanylyltransferase / mannose-6-phosphate isomerase: BURPS1106A_A2487.

[Further reactions]
GDP-mannose => GDP-4-dehydro-6-deoxy-D-mannose. GDP-mannose <=> GDP-4-dehydro-6-deoxy-D-mannose + H2O (R00888, EC 4.2.1.47). Catalysed by GDPmannose 4,6-dehydratase: BURPS1106A_3279, gmd (BURPS1106A_A2295).
D-Fructose => D-Fructose 6-phosphate. ATP + D-Fructose <=> ADP + D-Fructose 6-phosphate (R00760, EC 2.7.1.4). Catalysed by fructokinase: BURPS1106A_0873.
D-Fructose 1,6-bisphosphate => D-Fructose 6-phosphate. D-Fructose 1,6-bisphosphate + H2O <=> D-Fructose 6-phosphate + Orthophosphate (R00762, EC 3.1.3.11). Catalysed by fructose-1,6-bisphosphatase I: fbp (BURPS1106A_2987).
D-Fructose 1,6-bisphosphate <=> D-Glyceraldehyde 3-phosphate. D-Fructose 1,6-bisphosphate <=> Glycerone phosphate + D-Glyceraldehyde 3-phosphate (R01068, EC 4.1.2.13). Catalysed by fructose-bisphosphate aldolase, class II: fba (BURPS1106A_0841).
D-Glyceraldehyde 3-phosphate <=> Glycerone phosphate (R01015, EC 5.3.1.1). Catalysed by triosephosphate isomerase (TIM): tpiA (BURPS1106A_1296).
D-Fructose 1-phosphate <=> Glycerone phosphate + D-Glyceraldehyde (R02568, EC 4.1.2.13). Catalysed by fructose-bisphosphate aldolase, class II: fba.
D-Glyceraldehyde => D-Glyceraldehyde 3-phosphate. ATP + D-Glyceraldehyde <=> ADP + D-Glyceraldehyde 3-phosphate (R01059, EC 2.7.1.28). Catalysed by triose/dihydroxyacetone kinase / FAD-AMP lyase (cyclizing): BURPS1106A_2108.
Fructan => D-Fructose. Fructan(n+1) + H2O <=> D-Fructose + Fructan(n) (R00879, EC 3.2.1.80). Catalysed by fructan beta-fructosidase: sacC (BURPS1106A_A0733).
L-Fuculose 1-phosphate => (S)-Lactaldehyde + Glycerone phosphate. L-Fuculose 1-phosphate <=> Glycerone phosphate + (S)-Lactaldehyde (R02262, EC 4.1.2.17). Catalysed by L-fuculose-phosphate aldolase: BURPS1106A_1007.
D-Allose 6-phosphate <=> D-Allulose 6-phosphate (R09030, EC 5.3.1.6). Catalysed by ribose 5-phosphate isomerase B: rpiB (BURPS1106A_A0359).
L-Fucono-1,5-lactone => L-Fuconate. L-Fucono-1,5-lactone + H2O <=> L-Fuconate (R10689, EC 3.1.1.120). Catalysed by L-fucono-1,5-lactonase: BURPS1106A_A1080.

[Modules complete in this genome]
GDP-Man biosynthesis, Fru-6P => GDP-Man (M01000)
GDP-D-Rha biosynthesis, GDP-Man => GDP-D-Rha (M01018)
GDP-6-deoxy-Tal biosynthesis, GDP-Man => GDP-6-deoxy-Tal (M01019)
